SRR9274935.asm1 (Gibbons-Lab/2021_microbiome_course_data): Lipid Metabolism
Organism: an organism or community that the file does not name
7 reactions and 3 genes.
The model file names no subsystems; reactions are grouped by the subsystem or pathway that their identifiers have in BiGG, VMH, KEGG or MetaCyc, so a group may be only a fragment of its pathway.

1. Transport by Glut-5 Transporter into Extracellular Space (GLCRt1)
   D-Glucarate [extracellular space] <=> D-Glucarate [cytosol]

2. Glycerate kinase (GLYCK_1)
   ATP + (R)-Glycerate => 3-Phospho-D-glycerate + ADP + H+  (cytosol)
   Genes: k141_39_83

3. Glycerophosphodiester phosphodiesterase (Glycerophosphocholine) (GPDDA1_1)
   Sn-Glycero-3-phosphocholine + H2O => Choline + Glycerol 3-phosphate + H+  (extracellular space)
   Genes: k141_4_8

4. Glycerophosphodiester phosphodiesterase (Glycerophosphoethanolamine) (GPDDA2_1)
   Glycerophosphoglycerol + H2O => Glycerol 3-phosphate + Glycerol + H+  (extracellular space)
   Genes: k141_4_8

5. Glycerophosphodiester phosphodiesterase (Glycerophosphoserine) (GPDDA3_1)
   Glycerophosphoserine + H2O => Glycerol 3-phosphate + H+ + L-Serine  (extracellular space)
   Genes: k141_4_8

6. Glycerophosphodiester phosphodiesterase (Glycerophosphoglycerol) (GPDDA4_1)
   Glycerophosphoglycerol [extracellular space] + H2O [cytosol] => Glycerol 3-phosphate [cytosol] + Glycerol [cytosol] + H+ [cytosol]
   Genes: k141_4_8

7. NAD diphosphatase, peroxisomal (NADDPp_1)
   H2O + Nicotinamide adenine dinucleotide <=> AMP + NMN + 2 H+  (cytosol)
   Genes: k141_8_84

Genes: k141_39_83, k141_4_8, k141_8_84